857099.9 (emmamglass/PATHGENN): Fructose and mannose metabolism
Organism: Streptococcus mutans OMZ175
12 reactions and 27 genes.
The model file names no subsystems; reactions are grouped by the subsystem or pathway that their identifiers have in BiGG, VMH, KEGG or MetaCyc, so a group may be only a fragment of its pathway.
The model names genes by KEGG entries, such as sde:Sde_0612. These are probably homologs, not this organism's own genes.

- D-Allose 6-phosphate ⇌ Allulose 6-phosphate in the cytosol. D-Allose-6-Phosphate Aldose-Ketose-Isomerase (EC 5.3.1.-), encoded by sde:Sde_0612.
- Levan + H2O ⇌ D-Fructose in the cytosol. beta-D-Fructan fructohydrolase (EC 3.2.1.80), encoded by smc:SmuNN2025_0064.
- D-Fructose + Protein N-pros-phosphohistidine ⇌ D-fructose-1-phosphate + Protein histidine in the cytosol. Protein-N(pai)-phosphohistidine:sugar N(pai)-phosphotransferase (EC 2.7.1.69), encoded by smu:SMU_114 or smu:SMU_115 or ssa:SSA_0222 or smut:SMUGS5_03875.
- D-fructose-1-phosphate + ATP ⇌ D-fructose-1,6-bisphosphate + ADP + H+ in the cytosol. Fructose-1-Phosphate Kinase (EC 2.7.1.56), encoded by smu:SMU_871 or smu:SMU_113.
- D-fructose-1-phosphate ⇌ D-Glyceraldehyde + Glycerone-phosphate in the cytosol. D-Fructose 1-phosphate D-glyceraldehyde-3-phosphate-lyase (EC 4.1.2.13), encoded by smj:SMULJ23_0080 or smj:SMULJ23_1477.
- beta-D-Mannose + Protein N-pros-phosphohistidine ⇌ D-mannose-6-phosphate + Protein histidine in the cytosol. Protein-N(pai)-phosphohistidine:sugar N(pai)-phosphotransferase (EC 2.7.1.69), encoded by smc:SmuNN2025_0265 or smc:SmuNN2025_0263 or smc:SmuNN2025_0197 or lzh:D1B17_12095 or smu:SMU_1878 or slq:M495_21515.
- D-mannose-6-phosphate ⇌ 6-O-phosphonato-beta-D-fructofuranose in the cytosol. D-mannose-6-phosphate aldose-ketose-isomerase (EC 5.3.1.8), encoded by smc:SmuNN2025_0298.
- D-mannitol-1-phosphate + NAD ⇌ NADH + 6-O-phosphonato-beta-D-fructofuranose + H+ in the cytosol. D-Mannitol-1-Phosphate:Nad+ 5-Oxidoreductase (EC 1.1.1.140), encoded by smu:SMU_1182 or smn:SMA_0917.
- ATP + D-Fructose ⇌ ADP + H+ + 6-O-phosphonato-beta-D-fructofuranose in the cytosol. ATP:D-fructose 6-phosphotransferase (EC 2.7.1.1, 2.7.1.4), encoded by smc:SmuNN2025_0297.
- D-Mannitol + Protein N-pros-phosphohistidine ⇌ 1-O-phosphonato-D-mannitol + Protein histidine in the cytosol. Protein-N(pai)-phosphohistidine:sugar N(pai)-phosphotransferase (EC 2.7.1.69), encoded by smj:SMULJ23_0859 or dat:HRM2_08670 or smu:SMU_1183.
- Sorbitol + Protein N-pros-phosphohistidine ⇌ D-mannitol-1-phosphate + Protein histidine in the cytosol. Protein-N(pai)-phosphohistidine:sugar N(pai)-phosphotransferase (EC 2.7.1.69), encoded by smc:SmuNN2025_1639 or smu:SMU_311 or smu:SMU_313.
- NAD + D-mannitol-1-phosphate ⇌ NADH + H+ + D-fructose-6-phosphate in the cytosol. D-sorbitol-6-phosphate:NAD 2-oxidoreductase (EC 1.1.1.140), encoded by smu:SMU_308.